Generated from BioCyc Pathway/Genome Database (SystemsBioinformatics/pub-data): CDP-diacylglycerol biosynthesis III
Organism: Lactiplantibacillus plantarum WCFS1
6 reactions and 3 genes.
The model file names no subsystems; reactions are grouped by the subsystem or pathway that their identifiers have in BiGG, VMH, KEGG or MetaCyc, so a group may be only a fragment of its pathway.

- an acyl-[acyl-carrier protein] + phosphate => an acyl phosphate + a soluble [acyl-carrier protein] in the CCO-CYTOSOL. RXN-9590 (EC 2.3.1.-), no gene assigned.
- an acyl phosphate + sn-glycerol 3-phosphate => a 1-acyl-sn-glycerol 3-phosphate + phosphate in the CCO-CYTOSOL. acyl phosphate:glycerol-3-phosphate acyltransferase (EC 2.3.1.-), encoded by lp_1842.
- an acyl-[acyl-carrier protein] + a 1-acyl-sn-glycerol 3-phosphate => a 1,2-diacyl-sn-glycerol 3-phosphate + a soluble [acyl-carrier protein] in the CCO-CYTOSOL. 1-ACYLGLYCEROL-3-P-ACYLTRANSFER-RXN (EC 2.3.1.51), no gene assigned.
- CTP + a 1,2-diacyl-sn-glycerol 3-phosphate + H+ => a CDP-diacylglycerol + diphosphate in the CCO-CYTOSOL. CDP diglyceride pyrophosphorylase (EC 2.7.7.41), encoded by lp_2050.
- glycerone phosphate + NADH + H+ => sn-glycerol 3-phosphate + NAD+ in the CCO-CYTOSOL. GLYC3PDEHYDROGBIOSYN-RXN-GLYCEROL-3P/NAD//DIHYDROXY-ACETONE-PHOSPHATE/NADH/PROTON.57. (EC 1.1.1.94), encoded by lp_0756.
- glycerone phosphate + NADPH + H+ => sn-glycerol 3-phosphate + NADP+ in the CCO-CYTOSOL. GLYC3PDEHYDROGBIOSYN-RXN-GLYCEROL-3P/NADP//DIHYDROXY-ACETONE-PHOSPHATE/NADPH/PROTON.59. (EC 1.1.1.94), encoded by lp_0756.

Genes: lp_1842, lp_0756, lp_2050